1261059.4 (emmamglass/bacterialvaginosis_interactions): Riboflavin metabolism
Organism: Gardnerella pickettii JCP7659
5 reactions and 4 genes.
The model file names no subsystems; reactions are grouped by the subsystem or pathway that their identifiers have in BiGG, VMH, KEGG or MetaCyc, so a group may be only a fragment of its pathway.
Identifiers like lbw:C3V36_08805 are KEGG genes, often of other species, which seem to stand in for this genome's matching genes.

1. 5-amino-6-(5-phosphoribitylamino)uracil phosphatase, EC 3.1.3.-, 3.1.3.104
   5-Amino-6--5-phosphoribitylaminouracil + H2O -> 4--1-D-Ribitylamino-5-aminouracil + Phosphate  (cytosol)
   Genes: lbw:C3V36_08805

2. Fad Pyrophosphatase, EC 3.6.1.18, 3.6.1.9
   H2O + FAD -> AMP + FMN + 2 H+  (cytosol)

3. ATP:riboflavin 5'-phosphotransferase, EC 2.7.1.26
   Riboflavin + ATP <-> FMN + ADP  (cytosol)
   Genes: pra:PALO_10240 or gvg:HMPREF0421_20346 or sbr:SY1_23010

4. Fmn Hydrolase, EC 3.1.3.-, 3.1.3.102, 3.1.3.2
   H2O + FMN -> Phosphate + H+ + Riboflavin  (cytosol)
   Genes: pra:PALO_10240

5. ATP:FMN adenylyltransferase, EC 2.7.7.2
   ATP + FMN -> FAD + PPi  (cytosol)
   Genes: gvg:HMPREF0421_20346 or sbr:SY1_23010